AGORA2 Enterococcus faecalis 182970: Reactions with no subsystem
Organism: Enterococcus faecalis 182970
11 reactions and 10 genes.

1. ATP synthase (four protons for one ATP) (ATPS4), EC 3.6.3.14
   ADP [cytosol] + 4 H+ [extracellular space] + phosphate [cytosol] => ATP [cytosol] + H2O [cytosol] + 3 H+ [cytosol]
   Genes: unknown gene and Q9I_RS10010 and Q9I_RS10015 and unknown genes and Q9I_RS10000 and Q9I_RS10005 and unknown gene and Q9I_RS10020

2. cytochrome oxidase bd (ubiquinol-8: 2 protons) (CYTBD), EC 1.10.3.14
   2 H+ [cytosol] + 0.5 O2 [cytosol] + Ubiquinol-8 [cytosol] => H2O [cytosol] + 2 H+ [extracellular space] + Ubiquinone-8 [cytosol]
   Genes: 1151194.3.979_19.peg or 1151194.3.980_17.peg

3. frdo (FRDO), EC 1.18.1.2
   Reduced ferredoxin + NADP+ => Oxidized ferredoxin + H+ + NADPH  (cytosol)

4. hydrogenase (ubiquinone-8: 2 protons) (HYD1), EC 1.12.99.6
   Hydrogen [cytosol] + 2 H+ [cytosol] + Ubiquinone-8 [cytosol] => 2 H+ [extracellular space] + Ubiquinol-8 [cytosol]
   Genes: unknown genes and Q9I_RS08345 and unknown genes

5. NADH dehydrogenase (ubiquinone-8 ) (NADH5), EC 1.6.5.3
   H+ + NADH + Ubiquinone-8 => NAD+ + Ubiquinol-8  (cytosol)
   Genes: Q9I_RS13665 or Q9I_RS08315

6. cytochrome oxidase bd (menaquinol-8: 2 protons) (CYTBD2), EC 1.10.3.12
   2 H+ [cytosol] + Menaquinol 8 [cytosol] + 0.5 O2 [cytosol] => H2O [cytosol] + 2 H+ [extracellular space] + Menaquinone 8 [cytosol]
   Genes: 1151194.3.979_19.peg or 1151194.3.980_17.peg

7. NADH dehydrogenase (menaquinone-8 & 0 protons) (NADH10), EC 1.6.5.3
   H+ + Menaquinone 8 + NADH => Menaquinol 8 + NAD+  (cytosol)
   Genes: Q9I_RS08315 or Q9I_RS13665

8. Trimethylamine N-oxide reductase (menaquinol 8) (TMAOR1), EC 1.6.6.9
   H+ + Menaquinol 8 + Trimethylamine N-oxide => H2O + Menaquinone 8 + trimethylamine  (cytosol)

9. bio1
   0.0079397 10-Formyltetrahydrofolate + 0.0079397 2-Demethylmenaquinone 8 + 0.0079397 5-Methyltetrahydrofolate + 0.0079397 acyl carrier protein + 0.0018061 Peptidoglycan polymer (n subunits) + 0.0079397 Adenosylcobalamin + 0.0018061 Anteisoheptadecanoyllipoteichoic acid (n=24), linked, unsubstituted + 0.0018061 Anteisoheptadecanoyllipoteichoic acid (n=24), linked, N-acetyl-D-glucosamine + 0.0018061 Anteisoheptadecanoyllipoteichoic acid (n=24), linked, D-alanine substituted + 0.0018061 Anteisoheptadecanoyllipoteichoic acid (n=24), linked, glucose substituted + 0.26756 L-alanine + 0.0079397 S-Adenosyl-L-methionine + 0.1934 L-arginine + 0.14833 L-asparagine + 0.14833 L-aspartate + 41.2914 ATP + 0.0079397 calcium(2+) + 0.0079397 Chloride + 0.0085871 cardiolipin (tetraoctadecanoyl, n-C18:0) + 0.0085871 cardiolipin (14-methyl-hexadecanoyl, anteiso-C17) + 0.0085871 cardiolipin (15-methyl-hexadecanoyl, iso-C17) + 0.0079397 CoA + 0.0079397 Co2+ + 0.026124 CTP + 0.0079397 Cu2+ + 0.056954 L-cysteine + 0.016744 dATP + 0.010133 dCTP + 0.010133 dGTP + DNA replication + 0.016744 dTTP + 0.0079397 FAD + 0.0079397 Fe2+ + 0.0079397 Fe3+ + 0.261 L-glutamine + 0.261 L-glutamate + 0.40933 Glycine + 0.0018061 glycerol teichoic acid (n=45), linked, unsubstituted + 0.0018061 glycerol teichoic acid (n=45), linked, D-ala substituted + 0.0018061 glycerol teichoic acid (n=45), linked, glucose substituted + 0.0079397 Reduced glutathione + 0.042403 GTP + 41.257 H+ + 0.081948 L-histidine + 0.0018061 Isoheptadecanoyllipoteichoic acid (n=24), linked, unsubstituted + 0.0018061 Isoheptadecanoyllipoteichoic acid (n=24), linked, N-acetyl-D-glucosamine + 0.0018061 Isoheptadecanoyllipoteichoic acid (n=24), linked, D-alanine substituted + 0.0018061 Isoheptadecanoyllipoteichoic acid (n=24), linked, glucose substituted + 0.27043 L-isoleucine + 0.0079397 potassium + 0.34746 L-leucine + 0.3237 L-lysine + 0.1135 L-methionine + 0.0079397 magnesium + 0.0079397 Mn2+ + 0.0079397 Menaquinone 8 + 0.0079397 NAD+ + 0.0079397 NADP+ + 0.0085871 phosphatidylethanolamine (dioctadecanoyl, n-C18:0) + 0.0085871 Phosphatidylethanolamine (14-methyl-hexadecanoyl, anteiso-C17) + 0.0085871 Phosphatidylethanolamine (15-methyl-hexadecanoyl, iso-C17) + 0.0085871 Phosphatidylglycerol (dioctadecanoyl, n-C18:0) + 0.0085871 Phosphatidylglycerol (14-methyl-hexadecanoyl, anteiso-C17) + 0.0085871 Phosphatidylglycerol (15-methyl-hexadecanoyl, iso-C17) + 0.17619 L-phenylalanine + 0.0079397 Protoheme + 0.16103 L-proline + Protein biosynthesis + 0.0079397 Putrescine + 0.0079397 Pyridoxal 5-phosphate + 0.0079397 Ubiquinone-8 + 0.0079397 Riboflavin + RNA transcription + 0.21675 L-serine + 0.0079397 Siroheme + 0.0079397 sulfate + 0.0079397 Spermidine + 0.0018061 Stearoyllipoteichoic acid (n=24), linked, unsubstituted + 0.0018061 Stearoyllipoteichoic acid (n=24), linked, N-acetyl-D-glucosamine + 0.0018061 Stearoyllipoteichoic acid (n=24), linked, D-alanine substituted + 0.0018061 Stearoyllipoteichoic acid (n=24), linked, glucose substituted + 0.0018061 minor teichoic acid (acetylgalactosamine glucose phosphate, n=30) + 0.0079397 5,6,7,8-Tetrahydrofolate + 0.0079397 Thiamine diphosphate + 0.18684 L-threonine + 0.054496 L-tryptophan + 0.11104 L-tyrosine + 0.0018061 Undecaprenyl diphosphate + 0.028225 UTP + 0.30772 L-valine + 0.0079397 Zinc => 0.0072242 Peptidoglycan polymer (n-1 subunits) + 41.257 ADP + 0.0079397 apoprotein + Produced biomass + 0.0079397 Cobinamide + 0.0079397 5,6-Dimethylbenzimidazole + 45.354 H2O + 41.2491 phosphate + 0.1849 Diphosphate  (cytosol)

10. NADH dehydrogenase (demethylmenaquinone-8 & 0 protons) (NADH9), EC 1.6.5.3
   2-Demethylmenaquinone 8 + H+ + NADH => 2-Demethylmenaquinol 8 + NAD+  (cytosol)
   Genes: Q9I_RS13665 or Q9I_RS08315

11. Trimethylamine N-oxide reductase (demethylmenaquinol 8) (TMAOR2), EC 1.6.6.9
   2-Demethylmenaquinol 8 + H+ + Trimethylamine N-oxide => 2-Demethylmenaquinone 8 + H2O + trimethylamine  (cytosol)